communityA_484018_6_modelXA_1000569_4_model (LuisSoares/MMinte): Reactions with no subsystem (part 2 of 11)
Organism: Phocaeicola plebeius DSM 17135
1976 reactions and 1209 genes.

185. chorismate L glutamine aminotransferase
   L Glutamine + Chorismate <-> L Glutamate + ADC  (cytosol_0)
   Genes: (fig|484018.6.peg.3022) or (fig|484018.6.peg.3022) or (fig|484018.6.peg.3134)

186. L Leucine 2 oxoglutarate aminotransferase
   2 Oxoglutarate + L Leucine <-> L Glutamate + 4MOP  (cytosol_0)
   Genes: fig|484018.6.peg.2914

187. L Glutamate NADP oxidoreductase transaminating
   NADP + 2 L Glutamate <-> NADPH + 2 Oxoglutarate + L Glutamine + H  (cytosol_0)
   Genes: ((fig|484018.6.peg.3342) or (fig|484018.6.peg.1935)) and (fig|484018.6.peg.1934)

188. 2 oxoglutarate glyoxylate succinaldehydetransferase decarboxylating
   CO2 + 2 Hydroxy 3 oxoadipate <-> 2 Oxoglutarate + Glyoxalate + H  (cytosol_0)
   Genes: fig|484018.6.peg.1924

189. 2 succinyl 5 enolpyruvyl 6 hydroxy 3 cyclohexene 1 carboxylate synthase
   2 Oxoglutarate + H + Isochorismate -> CO2 + 2 Succinyl 5 enolpyruvyl 6 hydroxy 3 cyclohexene 1 carboxylate  (cytosol_0)
   Genes: fig|484018.6.peg.1924

190. 2 succinyl 6 hydroxy 2 4 cyclohexadiene 1 carboxylate synthase
   2 Succinyl 5 enolpyruvyl 6 hydroxy 3 cyclohexene 1 carboxylate -> Pyruvate + SHCHC  (cytosol_0)
   Genes: unknown gene

191. Malonyl CoA pyruvate carboxytransferase
   Pyruvate + Malonyl CoA <-> Acetyl CoA + Oxaloacetate  (cytosol_0)
   Genes: fig|484018.6.peg.1466

192. SPERMACTRAN RXNc
   Acetyl CoA + Spermidine -> CoA + H + N1 Acetylspermidine  (cytosol_0)
   Genes: fig|484018.6.peg.1453

193. Spermidine acetyltransferase N8
   Acetyl CoA + Spermidine -> CoA + H + N8 Acetylspermidine  (cytosol_0)
   Genes: fig|484018.6.peg.1453

194. 3S citryl CoA oxaloacetate lyase acetyl CoA forming
   3S Citryl CoA <-> Acetyl CoA + Oxaloacetate + H  (cytosol_0)
   Genes: fig|484018.6.peg.3135

195. pyruvate ferredoxin oxidoreductase
   CO2 + Acetyl CoA + H + Reducedferredoxin <-> CoA + Pyruvate + Oxidizedferredoxin  (cytosol_0)
   Genes: fig|484018.6.peg.1931

196. S 2 Methyl 3 oxopropanoyl CoA pyruvate carboxyltransferase
   Pyruvate + D methylmalonyl CoA <-> Oxaloacetate + Propionyl CoA  (cytosol_0)
   Genes: fig|484018.6.peg.1466

197. ATP oxaloacetate carboxy lyase transphosphorylatingphosphoenolpyruvate forming
   ATP + Oxaloacetate -> ADP + CO2 + Phosphoenolpyruvate  (cytosol_0)
   Genes: fig|484018.6.peg.1509

198. ATP pyruvate 2 O phosphotransferase
   ATP + Pyruvate <-> ADP + Phosphoenolpyruvate + H  (cytosol_0)
   Genes: fig|484018.6.peg.3226

199. ATP pyruvate phosphate phosphotransferase
   ATP + Phosphate + Pyruvate <-> PPi + AMP + Phosphoenolpyruvate + 2 H  (cytosol_0)
   Genes: fig|484018.6.peg.582

200. 2 phospho D glycerate hydro lyase phosphoenolpyruvate forming
   2 Phospho D glycerate <-> H2O + Phosphoenolpyruvate  (cytosol_0)
   Genes: (fig|484018.6.peg.1028) or (fig|484018.6.peg.1922)

201. Phosphoenolpyruvate UDP N acetyl D glucosamine 1 carboxyvinyl transferase
   UDP N acetylglucosamine + Phosphoenolpyruvate <-> Phosphate + UDP N acetylglucosamine enolpyruvate  (cytosol_0)
   Genes: fig|484018.6.peg.3425

202. UDP N acetylmuramate NADP oxidoreductase
   NADP + UDP MurNAc <-> NADPH + H + UDP N acetylglucosamine enolpyruvate  (cytosol_0)
   Genes: fig|484018.6.peg.1572

203. Phosphoenolpyruvate 3 phosphoshikimate 5 O 1 carboxyvinyl transferase
   Phosphoenolpyruvate + 3 phosphoshikimate <-> Phosphate + 5 O 1 Carboxyvinyl 3 phosphoshikimate  (cytosol_0)
   Genes: fig|484018.6.peg.1238

204. 5 O 1 Carboxyvinyl 3 phosphoshikimate phosphate lyase chorismate forming
   5 O 1 Carboxyvinyl 3 phosphoshikimate -> Phosphate + Chorismate  (cytosol_0)
   Genes: fig|484018.6.peg.1877

205. Chorismate pyruvate lyase amino accepting
   L Glutamine + Chorismate -> Pyruvate + L Glutamate + H + Anthranilate  (cytosol_0)
   Genes: (fig|484018.6.peg.3022) and (fig|484018.6.peg.3023)

206. N Acetylneuraminate pyruvate lyase N acetyl D mannosamine forming
   Neu5Ac <-> Pyruvate + N Acetyl D mannosamine  (cytosol_0)
   Genes: ((fig|484018.6.peg.841) or (fig|484018.6.peg.1287)) or ((fig|484018.6.peg.841) or (fig|484018.6.peg.1287))

207. N D 1 carboxyethyl beta alanine NAD oxidoreductase beta alanine forming
   H2O + NAD + beta Alanopine <-> NADH + Pyruvate + H + beta Alanine  (cytosol_0)
   Genes: fig|484018.6.peg.2800

208. 2 dehydro 3 deoxy D gluconate 6 phosphate D glyceraldehyde 3 phosphate lyase
   2 Keto 3 deoxy 6 phosphogluconate <-> Pyruvate + Glyceraldehyde3 phosphate  (cytosol_0)
   Genes: (fig|484018.6.peg.321) and (fig|484018.6.peg.321)

209. ATP pyruvate water phosphotransferase
   H2O + ATP + Pyruvate -> Phosphate + AMP + Phosphoenolpyruvate + 3 H  (cytosol_0)
   Genes: fig|484018.6.peg.1744

210. Phosphoenolpyruvate D erythrose 4 phosphate C 1 carboxyvinyltransferase phosphate hydrolysing 2 carboxy 2 oxoethyl forming
   H2O + Phosphoenolpyruvate + D Erythrose4 phosphate -> Phosphate + DAHP  (cytosol_0)
   Genes: (fig|484018.6.peg.2544) and unknown genes

211. 2 Dehydro 3 deoxy D arabino heptonate 7 phosphate phosphate lyase cyclyzing
   DAHP -> Phosphate + 5 Dehydroquinate  (cytosol_0)
   Genes: fig|484018.6.peg.60

212. 3 Dehydroquinate hydro lyase
   5 Dehydroquinate -> H2O + 3 Dehydroshikimate  (cytosol_0)
   Genes: fig|484018.6.peg.3225

213. Shikimate NADP 3 oxidoreductase
   NADP + Shikimate <-> NADPH + H + 3 Dehydroshikimate  (cytosol_0)
   Genes: fig|484018.6.peg.2372

214. 3E 4 2 hydroxyphenyl 2 oxobut 3 enoate hydro lyase
   Pyruvate + Salicylaldehyde <-> H2O + trans O Hydroxybenzylidenepyruvate  (cytosol_0)
   Genes: fig|484018.6.peg.186

215. 3 Mercaptopyruvate cyanide sulfurtransferase
   Sulfite + Mercaptopyruvate <-> Pyruvate + H2S2O3  (cytosol_0)
   Genes: fig|484018.6.peg.2097

216. 3 sulfolactate bisulfite lyase
   3 Sulfolactate <-> Pyruvate + Sulfite  (cytosol_0)
   Genes: fig|484018.6.peg.345

217. pyruvate thiamin diphosphate acetaldehydetransferase decarboxylating
   Pyruvate + TPP + H -> CO2 + 2 Hydroxyethyl ThPP  (cytosol_0)
   Genes: (fig|484018.6.peg.2450) and (fig|484018.6.peg.2451)

218. 2 Acetolactate pyruvate lyase carboxylating
   TPP + ALCTT <-> Pyruvate + 2 Hydroxyethyl ThPP  (cytosol_0)
   Genes: (fig|484018.6.peg.2450) and (fig|484018.6.peg.2451)

219. 4 hydroxy 2 oxoglutarate glyoxylate lyase pyruvate forming
   4 Hydroxy 2 oxoglutarate <-> Pyruvate + Glyoxalate  (cytosol_0)
   Genes: ((fig|484018.6.peg.321) and (fig|484018.6.peg.321)) or (fig|484018.6.peg.321)

220. 1 Deoxy D xylulose 5 phosphate pyruvate lyase carboxylating
   Pyruvate + H + Glyceraldehyde3 phosphate -> CO2 + 1 deoxy D xylulose5 phosphate  (cytosol_0)
   Genes: fig|484018.6.peg.1229

221. pyridoxine 5 phosphate synthase
   1 deoxy D xylulose5 phosphate + 3 Amino 2 oxopropyl phosphate -> 2 H2O + Phosphate + H + Pyridoxine phosphate  (cytosol_0)
   Genes: fig|484018.6.peg.3408

222. ATP pyridoxine 5 phosphotransferase
   ATP + Pyridoxol <-> ADP + H + Pyridoxine phosphate  (cytosol_0)
   Genes: fig|484018.6.peg.3136

223. 1 Deoxy D xylulose 5 phosphate isomeroreductase
   NADP + 2 C methyl D erythritol4 phosphate <-> NADPH + H + 1 deoxy D xylulose5 phosphate  (cytosol_0)
   Genes: fig|484018.6.peg.3428

224. thiazole phosphate synthesis
   ATP + L Tyrosine + L Cysteine + 1 deoxy D xylulose5 phosphate -> H2O + CO2 + PPi + AMP + L Alanine + 2 H + 4 Methyl 5 2 phosphoethyl thiazole + 4 Hydroxy benzylalcohol  (cytosol_0)
   Genes: unknown genes and (fig|484018.6.peg.3125)

225. RXN0 6977c
   H2O + L alanylglycine <-> Glycine + L Alanine  (cytosol_0)
   Genes: (fig|484018.6.peg.855) or (fig|484018.6.peg.280)

226. RXN0 6987c
   H2O + gly asp L <-> Glycine + L Aspartate  (cytosol_0)
   Genes: (fig|484018.6.peg.855) or (fig|484018.6.peg.280)

227. Gly Phe aminopeptidase
   H2O + Gly Phe <-> Glycine + L Phenylalanine  (cytosol_0)
   Genes: (fig|484018.6.peg.855) or (fig|484018.6.peg.280)

228. Gly Try aminopeptidase
   H2O + Gly Tyr <-> Glycine + L Tyrosine  (cytosol_0)
   Genes: (fig|484018.6.peg.855) or (fig|484018.6.peg.280)

229. Glycocholate amidohydrolase
   H2O + Glycocholate <-> Glycine + Cholate  (cytosol_0)
   Genes: (fig|484018.6.peg.606) or (fig|484018.6.peg.1741) or (fig|484018.6.peg.2415)

230. RXN0 6983c
   H2O + Gly Gln <-> Glycine + L Glutamine  (cytosol_0)
   Genes: (fig|484018.6.peg.855) or (fig|484018.6.peg.280)

231. Gly Cys aminopeptidase
   H2O + Gly Cys <-> Glycine + L Cysteine  (cytosol_0)
   Genes: (fig|484018.6.peg.855) or (fig|484018.6.peg.280)

232. Gly Leu aminopeptidase
   H2O + Gly Leu <-> Glycine + L Leucine  (cytosol_0)
   Genes: (fig|484018.6.peg.855) or (fig|484018.6.peg.280)

233. L cysteinylglycine dipeptidase
   H2O + Cys Gly <-> Glycine + L Cysteine  (cytosol_0)
   Genes: (fig|484018.6.peg.855) or (fig|484018.6.peg.280)

234. 5 Phospho D ribosylamine glycine ligase ADP forming
   ATP + Glycine + 5 Phosphoribosylamine -> ADP + Phosphate + H + GAR  (cytosol_0)
   Genes: fig|484018.6.peg.1274

235. glycinamide ribonucleotide transformylase
   ATP + Formate + GAR -> ADP + Phosphate + H + N Formyl GAR  (cytosol_0)
   Genes: fig|484018.6.peg.2527

236. 5 Phosphoribosylformylglycinamide L glutamine amido ligase ADP forming
   H2O + ATP + L Glutamine + N Formyl GAR -> ADP + Phosphate + L Glutamate + H + 5 Phosphoribosylformylglycinamidine  (cytosol_0)
   Genes: unknown gene and (fig|484018.6.peg.2915) and (fig|484018.6.peg.2915)

237. glutamate racemase
   L Glutamate <-> D Glutamate  (cytosol_0)
   Genes: (fig|484018.6.peg.1531) or (fig|484018.6.peg.1937)

238. D glutamate hydro lyase cyclizing 5 oxo D proline forming
   D Glutamate <-> H2O + 5 Oxo D proline  (cytosol_0)
   Genes: fig|484018.6.peg.2542

239. UDP N acetylmuramoyl L alanine D glutamate ligaseADP forming
   ATP + D Glutamate + UDP N acetylmuramoyl L alanine -> ADP + Phosphate + H + UDP N acetylmuramoyl L alanyl D glutamate  (cytosol_0)
   Genes: fig|484018.6.peg.1169

240. UDP N acetylmuramoyl L alanyl D glutamate L lysine gamma ligase ADP forming
   ATP + L Lysine + UDP N acetylmuramoyl L alanyl D glutamate <-> ADP + Phosphate + H + UDP N acetylmuramoyl L alanyl D glutamyl L lysine  (cytosol_0)
   Genes: fig|484018.6.peg.1726

241. UDP N acetylmuramoyl L alanyl D glutamate L meso 2 6 diaminoheptanedioate gamma ligase ADP forming
   ATP + meso 2 6 Diaminopimelate + UDP N acetylmuramoyl L alanyl D glutamate -> ADP + Phosphate + H + UDP N acetylmuramoyl L alanyl D gamma glutamyl meso 2 6 diaminopimelate  (cytosol_0)
   Genes: fig|484018.6.peg.1171

242. UDP N acetylmuramoyl L alanyl D glutamyl meso 2 6 diaminoheptanedioate D alanyl D alanine ligaseADP forming
   ATP + Ala + UDP N acetylmuramoyl L alanyl D gamma glutamyl meso 2 6 diaminopimelate -> ADP + Phosphate + H + UDP N acetylmuramoyl L alanyl D glutamyl 6 carboxy L lysyl D alanyl D alanine  (cytosol_0)
   Genes: unknown gene

243. 3 Phosphoserine 2 oxoglutarate aminotransferase
   2 Oxoglutarate + phosphoserine <-> L Glutamate + 3 Phosphonooxypyruvate  (cytosol_0)
   Genes: fig|484018.6.peg.3142

244. 7 8 dihydropteroate L glutamate ligase ADP forming
   ATP + L Glutamate + Dihydropteroate -> ADP + Phosphate + H + Dihydrofolate  (cytosol_0)
   Genes: (fig|484018.6.peg.2012) and (fig|484018.6.peg.2012)

245. O Phospho 4 hydroxy L threonine 2 oxoglutarate aminotransferase
   2 Oxoglutarate + 4 Phosphonooxy threonine <-> L Glutamate + 2 Oxo 3 hydroxy 4 phosphobutanoate  (cytosol_0)
   Genes: fig|484018.6.peg.3142

246. L Phenylalanine 2 oxoglutarate aminotransferase
   2 Oxoglutarate + L Phenylalanine <-> L Glutamate + Phenylpyruvate  (cytosol_0)
   Genes: (fig|484018.6.peg.2543) or ((fig|484018.6.peg.2029) and unknown gene)

247. glutathione gamma glutamylaminopeptidase
   L Glutamate + Cys Gly -> H2O + GSH  (cytosol_0)
   Genes: unknown gene

248. S Lactoylglutathione methylglyoxal lyase isomerizing
   R S Lactoylglutathione <-> GSH + 2 Oxopropanal  (cytosol_0)
   Genes: fig|484018.6.peg.345

249. 4 phospho D erythronate NAD 2 oxidoreductase
   NAD + 4 Phosphoerythronate <-> NADH + H + 2 Oxo 3 hydroxy 4 phosphobutanoate  (cytosol_0)
   Genes: fig|484018.6.peg.1547

250. 3 Phospho D glycerate NAD 2 oxidoreductase
   NAD + 3 Phosphoglycerate <-> NADH + H + 3 Phosphonooxypyruvate  (cytosol_0)
   Genes: (fig|484018.6.peg.3143) or (fig|484018.6.peg.2606)

251. 2 Formamido N1 5 phosphoribosylacetamidine cyclo ligase ADP forming
   ATP + 5 Phosphoribosylformylglycinamidine <-> ADP + Phosphate + H + AIR  (cytosol_0)
   Genes: (fig|484018.6.peg.2810) or (fig|484018.6.peg.2810)

252. 4 amino 5 hydroxymethyl 2 methylpyrimidine synthetase
   H2O + AIR <-> 0.5 O2 + Phosphate + H + Glycolaldehyde + Toxopyrimidine  (cytosol_0)
   Genes: fig|484018.6.peg.3122

253. 2 amino 4 hydroxy 6 D erythro 1 2 3 trihydroxypropyl 7 8 dihydropteridine glycolaldehyde lyase
   Dihydroneopterin <-> Glycolaldehyde + 6 hydroxymethyl dihydropterin  (cytosol_0)
   Genes: fig|484018.6.peg.1736

254. 1 2 Ethanediol NAD oxidoreductase
   NAD + 1 2 Ethanediol <-> NADH + H + Glycolaldehyde  (cytosol_0)
   Genes: fig|484018.6.peg.1307

255. hydroxypyruvate carboxy lyase glycolaldehyde forming
   H + Hydroxypyruvate <-> CO2 + Glycolaldehyde  (cytosol_0)
   Genes: fig|484018.6.peg.413

256. ATP 2 amino 4 hydroxy 6 hydroxymethyl 7 8 dihydropteridine 6 pyrophosphotransferase
   ATP + 6 hydroxymethyl dihydropterin <-> AMP + H + 2 Amino 4 hydroxy 6 hydroxymethyl 7 8 dihydropteridinediphosphate  (cytosol_0)
   Genes: (fig|484018.6.peg.1000) or (fig|484018.6.peg.250)

257. 2 amino 4 hydroxy 6 hydroxymethyl 7 8 dihydropteridine diphosphate 4 aminobenzoate 2 amino 4 hydroxydihydropteridine 6 methenyltransferase
   ABEE + 2 Amino 4 hydroxy 6 hydroxymethyl 7 8 dihydropteridinediphosphate -> PPi + H + Dihydropteroate  (cytosol_0)
   Genes: fig|484018.6.peg.198

258. 2 amino 4 hydroxy 6 hydroxymethyl 7 8 dihydropteridine 4 aminobenzoate 2 amino 4 hydroxydihydropteridine 6 methenyltransferase
   ABEE + 6 hydroxymethyl dihydropterin <-> H2O + Dihydropteroate  (cytosol_0)
   Genes: fig|484018.6.peg.198

259. ATP 4 amino 5 hydroxymethyl 2 methylpyrimidine 5 phosphotransferase
   ATP + Toxopyrimidine <-> ADP + H + 4 Amino 5 phosphomethyl 2 methylpyrimidine  (cytosol_0)
   Genes: (fig|484018.6.peg.1437) or (fig|484018.6.peg.2612)

260. ATP 4 amino 2 methyl 5 phosphomethylpyrimidine phosphotransferase
   ATP + H + 4 Amino 5 phosphomethyl 2 methylpyrimidine <-> ADP + 4 Amino 2 methyl 5 diphosphomethylpyrimidine  (cytosol_0)
   Genes: (fig|484018.6.peg.1437) or (fig|484018.6.peg.2612)

261. 2 methyl 4 amino 5 hydroxymethylpyrimidine diphosphate 4 methyl 5 2 phosphoethyl thiazole 2 methyl 4 aminopyridine 5 methenyltransferase
   4 Methyl 5 2 phosphoethyl thiazole + 4 Amino 2 methyl 5 diphosphomethylpyrimidine <-> PPi + Thiamine phosphate  (cytosol_0)
   Genes: fig|484018.6.peg.3124

262. ATP thiamin phosphate phosphotransferase
   ATP + H + Thiamine phosphate <-> ADP + TPP  (cytosol_0)
   Genes: fig|484018.6.peg.1516

263. ATP thiamine diphosphotransferase
   ATP + Thiamin <-> AMP + TPP + H  (cytosol_0)
   Genes: fig|484018.6.peg.410

264. S 2 Aceto 2 hydroxybutanoate pyruvate lyase carboxylating
   2 Oxobutyrate + 2 Hydroxyethyl ThPP <-> TPP + 2 Aceto 2 hydroxybutanoate  (cytosol_0)
   Genes: (fig|484018.6.peg.2450) and (fig|484018.6.peg.2451)

265. S 2 Aceto 2 hydroxybutanoate NADP oxidoreductase isomerizing
   2 Aceto 2 hydroxybutanoate <-> R 3 Hydroxy 3 methyl 2 oxopentanoate  (cytosol_0)
   Genes: (fig|484018.6.peg.2453) or (fig|484018.6.peg.2453)

266. 2 3 Dihydroxy 3 methylpentanoate NADP oxidoreductase isomerizing
   NADP + 2 3 Dihydroxy 3 methylvalerate <-> NADPH + H + R 3 Hydroxy 3 methyl 2 oxopentanoate  (cytosol_0)
   Genes: (fig|484018.6.peg.2453) or (fig|484018.6.peg.2453)

267. Glycochenodeoxycholate amidohydrolase
   H2O + Glycochenodeoxycholate <-> Glycine + Chenodiol  (cytosol_0)
   Genes: (fig|484018.6.peg.606) or (fig|484018.6.peg.1741) or (fig|484018.6.peg.2415)

268. glycine lipoylprotein oxidoreductase decarboxylating and acceptor aminomethylating
   Glycine + H + Lipoylprotein -> CO2 + S Aminomethyldihydrolipoylprotein  (cytosol_0)
   Genes: fig|484018.6.peg.397

269. RXN0 6974c
   H2O + Gly Met <-> Glycine + L Methionine  (cytosol_0)
   Genes: (fig|484018.6.peg.855) or (fig|484018.6.peg.280)

270. L threonine acetaldehyde lyase glycine forming
   L Threonine <-> Glycine + Acetaldehyde  (cytosol_0)
   Genes: fig|484018.6.peg.770

271. Glycodeoxycholate amidohydrolase
   H2O + Glycodeoxycholate <-> Glycine + Deoxycholate  (cytosol_0)
   Genes: (fig|484018.6.peg.606) or (fig|484018.6.peg.1741) or (fig|484018.6.peg.2415)

272. methionyl aminopeptidase
   H2O + gly asn L <-> Glycine + L Asparagine  (cytosol_0)
   Genes: (fig|484018.6.peg.855) or (fig|484018.6.peg.280)

273. Acetyl CoA glycine C acetyltransferase
   Acetyl CoA + Glycine <-> CoA + L 2 Amino acetoacetate  (cytosol_0)
   Genes: (fig|484018.6.peg.751) or (fig|484018.6.peg.712) or (fig|484018.6.peg.52)

274. L threonine NAD oxidoreductase
   NAD + L Threonine <-> NADH + H + L 2 Amino acetoacetate  (cytosol_0)
   Genes: (fig|484018.6.peg.51) or (fig|484018.6.peg.51)

275. Taurodeoxycholate amidohydrolase
   H2O + Taurodeoxycholate <-> Taurine + Deoxycholate  (cytosol_0)
   Genes: (fig|484018.6.peg.606) or (fig|484018.6.peg.1741) or (fig|484018.6.peg.2415)

276. chenodeoxycholoyltaurine amidohydrolase
   H2O + Taurochenodeoxycholate <-> Taurine + Chenodiol  (cytosol_0)
   Genes: (fig|484018.6.peg.606) or (fig|484018.6.peg.1741) or (fig|484018.6.peg.2415)

277. Taurocholate amidohydrolase
   H2O + Taurocholate <-> Taurine + Cholate  (cytosol_0)
   Genes: (fig|484018.6.peg.606) or (fig|484018.6.peg.1741) or (fig|484018.6.peg.2415)

278. ethanol NAD oxidoreductase
   NAD + Ethanol <-> NADH + H + Acetaldehyde  (cytosol_0)
   Genes: ((fig|484018.6.peg.1664) or (fig|484018.6.peg.1140) or (fig|484018.6.peg.1644)) or ((fig|484018.6.peg.1664) or (fig|484018.6.peg.1140) or (fig|484018.6.peg.1644))

279. 2 deoxy D ribose 5 phosphate acetaldehyde lyase D glyceraldehyde 3 phosphate forming
   deoxyribose 5 phosphate <-> Acetaldehyde + Glyceraldehyde3 phosphate  (cytosol_0)
   Genes: fig|484018.6.peg.964

280. S lactate acetaldehyde lyase formate forming
   L Lactate <-> Formate + Acetaldehyde  (cytosol_0)
   Genes: fig|484018.6.peg.964

281. Acetyl CoA formate C acetyltransferase
   Acetyl CoA + Formate <-> CoA + Pyruvate  (cytosol_0)
   Genes: (fig|484018.6.peg.1802) or (fig|484018.6.peg.1801)

282. 2 Aminoethylphosphonate pyruvate aminotransferase
   Pyruvate + Ciliatine <-> L Alanine + Phosphonoacetaldehyde  (cytosol_0)
   Genes: fig|484018.6.peg.762

283. methionyl aminopeptidase
   H2O + ala L Thr L <-> L Alanine + L Threonine  (cytosol_0)
   Genes: (fig|484018.6.peg.855) or (fig|484018.6.peg.280)

284. RXN0 6976c
   H2O + Ala Gln <-> L Alanine + L Glutamine  (cytosol_0)
   Genes: (fig|484018.6.peg.855) or (fig|484018.6.peg.280)

285. UDP N acetylmuramate L alanine ligase ADP forming
   ATP + L Alanine + UDP MurNAc -> ADP + Phosphate + H + UDP N acetylmuramoyl L alanine  (cytosol_0)
   Genes: fig|484018.6.peg.1166

286. RXN0 6975c
   H2O + ala L asp L <-> L Alanine + L Aspartate  (cytosol_0)
   Genes: (fig|484018.6.peg.855) or (fig|484018.6.peg.280)

287. alanine racemase
   L Alanine <-> D Alanine  (cytosol_0)
   Genes: fig|484018.6.peg.1227

288. D alanine D alanine ligase ADP forming
   ATP + 2 D Alanine -> ADP + Phosphate + H + Ala  (cytosol_0)
   Genes: unknown gene

289. RXN0 6978c
   H2O + Ala His <-> L Alanine + L Histidine  (cytosol_0)
   Genes: (fig|484018.6.peg.855) or (fig|484018.6.peg.280)

290. methionyl aminopeptidase
   H2O + H + met L ala L <-> L Alanine + L Methionine  (cytosol_0)
   Genes: (fig|484018.6.peg.855) or (fig|484018.6.peg.280)

291. 6 Carboxyhexanoyl CoA L alanine C carboxyhexanoyltransferase decarboxylating
   L Alanine + H + Pimeloyl CoA -> CoA + CO2 + 8 Amino 7 oxononanoate  (cytosol_0)
   Genes: (fig|484018.6.peg.273) or (fig|484018.6.peg.2099)

292. S Adenosyl L methionine 8 amino 7 oxononanoate aminotransferase
   S Adenosyl L methionine + 8 Amino 7 oxononanoate <-> 7 8 Diaminononanoate + S Adenosyl 4 methylthio 2 oxobutanoate  (cytosol_0)
   Genes: fig|484018.6.peg.2098

293. 7 8 Diaminononanoate carbon dioxide cyclo ligase
   ATP + CO2 + 7 8 Diaminononanoate -> ADP + Phosphate + 3 H + Dethiobiotin  (cytosol_0)
   Genes: fig|484018.6.peg.2102

294. L Histidinol NAD oxidoreductase
   H2O + 2 NAD + L Histidinol <-> 2 NADH + 3 H + L Histidine  (cytosol_0)
   Genes: fig|484018.6.peg.2030

295. L Aspartic acid oxygen oxidoreductase deaminating
   H2O + O2 + L Aspartate -> NH3 + H2O2 + Oxaloacetate  (cytosol_0)
   Genes: fig|484018.6.peg.1259

296. GTP oxaloacetate carboxy lyase adding GTPphosphoenolpyruvate forming
   Oxaloacetate + GTP -> CO2 + GDP + Phosphoenolpyruvate  (cytosol_0)
   Genes: fig|484018.6.peg.331

297. S malate NAD oxidoreductase
   NAD + L Malate <-> NADH + Oxaloacetate + H  (cytosol_0)
   Genes: (fig|484018.6.peg.2229) or (fig|484018.6.peg.2229)

298. oxaloacetate carboxy lyase pyruvate forming
   Oxaloacetate + H -> CO2 + Pyruvate  (cytosol_0)
   Genes: (fig|484018.6.peg.2168) or (fig|484018.6.peg.2167) or (fig|484018.6.peg.2166)

299. N2 D 1 carboxylethyl L lysine NADP oxidoreductase L lysine forming
   H2O + NADP + Lysopine <-> NADPH + Pyruvate + L Lysine + H  (cytosol_0)
   Genes: fig|484018.6.peg.3371

300. 2 dehydro 3 deoxy D galactonate 6 phosphate D glyceraldehyde 3 phosphate lyase pyruvate forming
   2 Dehydro 3 deoxy D galactonate 6 phosphate <-> Pyruvate + Glyceraldehyde3 phosphate  (cytosol_0)
   Genes: fig|484018.6.peg.1736

301. 3 mercaptopyruvate cyanide sulfurtransferase
   HCN + Mercaptopyruvate <-> Pyruvate + H + Thiocyanate  (cytosol_0)
   Genes: fig|484018.6.peg.2097

302. 1S 2R 1 C indol 3 ylglycerol 3 phosphate D glyceraldehyde 3 phosphate lyase
   Indoleglycerol phosphate <-> Glyceraldehyde3 phosphate + indol  (cytosol_0)
   Genes: (fig|484018.6.peg.3018) and (fig|484018.6.peg.3024)

303. ATP D glyceraldehyde 3 phosphotransferase
   ATP + D Glyceraldehyde <-> ADP + H + Glyceraldehyde3 phosphate  (cytosol_0)
   Genes: fig|484018.6.peg.527

304. D glyceraldehyde 3 phosphate NAD oxidoreductase phosphorylating
   NAD + Phosphate + Glyceraldehyde3 phosphate <-> NADH + H + 1 3 Bisphospho D glycerate  (cytosol_0)
   Genes: fig|484018.6.peg.2490

305. ATP 3 phospho D glycerate 1 phosphotransferase
   ATP + 3 Phosphoglycerate <-> ADP + 1 3 Bisphospho D glycerate  (cytosol_0)
   Genes: (fig|484018.6.peg.2690) or (fig|484018.6.peg.835)

306. 3 phospho D glyceroyl phosphate alpha D glucose 1 phosphate 6 phosphotransferase
   H + Glucose 1 phosphate + 1 3 Bisphospho D glycerate <-> 3 Phosphoglycerate + alpha D glucose 1 6 biphosphate  (cytosol_0)
   Genes: (fig|484018.6.peg.2897) or (fig|484018.6.peg.1554) or (fig|484018.6.peg.2855)

307. ATP R glycerate 3 phosphotransferase
   ATP + Glycerate <-> ADP + H + 3 Phosphoglycerate  (cytosol_0)
   Genes: (fig|484018.6.peg.527) or (fig|484018.6.peg.3136)

308. 2 Phospho D glycerate 2 3 phosphomutase
   2 Phospho D glycerate <-> 3 Phosphoglycerate  (cytosol_0)
   Genes: (fig|484018.6.peg.2894) or (fig|484018.6.peg.3351)

309. 3 phospho D glycerate 1 2 phosphomutase
   H + 1 3 Bisphospho D glycerate <-> DPG  (cytosol_0)
   Genes: fig|484018.6.peg.2761

310. R03298
   ATP + DPG <-> ADP + Phosphate + H + cDPG  (cytosol_0)
   Genes: fig|484018.6.peg.211

311. D glyceraldehyde 3 phosphate aldose ketose isomerase
   Glyceraldehyde3 phosphate <-> Glycerone phosphate  (cytosol_0)
   Genes: fig|484018.6.peg.3483

312. glycerone phosphate iminosuccinate alkyltransferase cyclizing
   Glycerone phosphate + Iminoaspartate -> 2 H2O + Phosphate + Quinolinate  (cytosol_0)
   Genes: fig|484018.6.peg.1022

313. Nicotinate nucleotide pyrophosphate phosphoribosyltransferase carboxylating
   H + PRPP + Quinolinate -> CO2 + PPi + Nicotinate ribonucleotide  (cytosol_0)
   Genes: (fig|484018.6.peg.2026) or (fig|484018.6.peg.1193)

314. Nicotinate D ribonucleotide phosphohydrolase
   H2O + Nicotinate ribonucleotide -> Phosphate + Nicotinate D ribonucleoside  (cytosol_0)
   Genes: (fig|484018.6.peg.39) or (fig|484018.6.peg.2680) or (fig|484018.6.peg.40)

315. ATP nicotinamide nucleotide adenylyltransferase
   ATP + Nicotinate ribonucleotide <-> PPi + Deamido NAD  (cytosol_0)
   Genes: (fig|484018.6.peg.3419) or ((fig|484018.6.peg.2611) or (fig|484018.6.peg.1134)) or (fig|484018.6.peg.3419)

316. Deamido NAD L glutamine amido ligase AMP forming
   H2O + ATP + L Glutamine + Deamido NAD -> NAD + PPi + AMP + L Glutamate + 2 H  (cytosol_0)
   Genes: fig|484018.6.peg.2370

317. deamido NAD ammonia ligase AMP forming
   ATP + NH3 + Deamido NAD -> NAD + PPi + AMP + 2 H  (cytosol_0)
   Genes: fig|484018.6.peg.2370

318. sn Glycerol 3 phosphate NADP 2 oxidoreductase
   NADP + Glycerol 3 phosphate <-> NADPH + H + Glycerone phosphate  (cytosol_0)
   Genes: (fig|484018.6.peg.1777) or (fig|484018.6.peg.1777)

319. L Fuculose 1 phosphate lactaldehyde lyase
   L Fuculose1 phosphate <-> Glycerone phosphate + L Lactaldehyde  (cytosol_0)
   Genes: fig|484018.6.peg.2584

320. Sedoheptulose 1 7 bisphosphate D glyceraldehyde 3 phosphate lyase
   Sedoheptulose 1 7 bisphosphate <-> Glycerone phosphate + D Erythrose4 phosphate  (cytosol_0)
   Genes: (fig|484018.6.peg.3358) or (fig|484018.6.peg.2893)

321. D fructose 1 6 bisphosphate D glyceraldehyde 3 phosphate lyase glycerone phosphate forming
   D fructose 1 6 bisphosphate <-> Glycerone phosphate + Glyceraldehyde3 phosphate  (cytosol_0)
   Genes: (fig|484018.6.peg.3358) or (fig|484018.6.peg.2893)

322. glycerone phosphate phosphate lyase methylglyoxal forming
   Glycerone phosphate -> Phosphate + 2 Oxopropanal  (cytosol_0)
   Genes: fig|484018.6.peg.2902

323. D Fructose 1 phosphate D glyceraldehyde 3 phosphate lyase
   D fructose 1 phosphate <-> Glycerone phosphate + D Glyceraldehyde  (cytosol_0)
   Genes: fig|484018.6.peg.3358

324. sn Glycerol 3 phosphate NAD 2 oxidoreductase
   NAD + Glycerol 3 phosphate <-> NADH + H + Glycerone phosphate  (cytosol_0)
   Genes: (fig|484018.6.peg.1777) or (fig|484018.6.peg.1777)

325. Acyl CoA glycerone phosphate O acyltransferase
   Glycerone phosphate + Acyl CoA <-> CoA + Acylglycerone phosphate  (cytosol_0)
   Genes: fig|484018.6.peg.1583

326. Glycerone phosphate phosphohydrolase
   H2O + Glycerone phosphate -> Phosphate + Glycerone  (cytosol_0)
   Genes: (fig|484018.6.peg.1191) or (fig|484018.6.peg.1957)

327. L Rhamnulose 1 phosphate lactaldehyde lyase
   L Rhamnulose 1 phosphate <-> Glycerone phosphate + L Lactaldehyde  (cytosol_0)
   Genes: fig|484018.6.peg.1306

328. Propane 1 2 diol NAD oxidoreductase
   NAD + 1 2 Propanediol <-> NADH + H + L Lactaldehyde  (cytosol_0)
   Genes: (fig|484018.6.peg.1307) or (fig|484018.6.peg.1307)

329. Glycerol NAD oxidoreductase
   NAD + Glycerol <-> NADH + H + D Glyceraldehyde  (cytosol_0)
   Genes: (fig|484018.6.peg.1664) or (fig|484018.6.peg.1140) or (fig|484018.6.peg.1644)

330. D Fructose 6 phosphate D glyceraldehyde 3 phosphate glycolaldehyde transferase
   D fructose 6 phosphate + Glyceraldehyde3 phosphate <-> D Xylulose5 phosphate + D Erythrose4 phosphate  (cytosol_0)
   Genes: fig|484018.6.peg.2119

331. ATP D xylulose 5 phosphotransferase
   ATP + D Lyxulose <-> ADP + H + D Xylulose5 phosphate  (cytosol_0)
   Genes: fig|484018.6.peg.21

332. L ribulose 5 phosphate 4 epimerase
   L ribulose 5 phosphate <-> D Xylulose5 phosphate  (cytosol_0)
   Genes: (fig|484018.6.peg.2122) or (fig|484018.6.peg.1286)

333. D Ribulose 5 phosphate 3 epimerase
   D Ribulose5 phosphate <-> D Xylulose5 phosphate  (cytosol_0)
   Genes: (fig|484018.6.peg.2765) or ((fig|484018.6.peg.625) or (fig|484018.6.peg.2588))

334. Sedoheptulose 7 phosphate D glyceraldehyde 3 phosphate glycolaldehyde transferase
   Glyceraldehyde3 phosphate + Sedoheptulose7 phosphate <-> ribose 5 phosphate + D Xylulose5 phosphate  (cytosol_0)
   Genes: fig|484018.6.peg.2119

335. D erythrose 4 phosphate NAD oxidoreductase
   H2O + NAD + D Erythrose4 phosphate -> NADH + 2 H + 4 Phosphoerythronate  (cytosol_0)
   Genes: fig|484018.6.peg.2490

336. L serine hydro lyase adding indole L tryptophan forming
   L Serine + indol -> H2O + L Tryptophan  (cytosol_0)
   Genes: (fig|484018.6.peg.3018) and (fig|484018.6.peg.3024)

337. N6 D Biotinyl L lysine amidohydrolase
   H2O + Biocytin <-> L Lysine + BIOT  (cytosol_0)
   Genes: fig|484018.6.peg.1183

338. meso 2 6 diaminoheptanedioate carboxy lyase L lysine forming
   H + meso 2 6 Diaminopimelate <-> CO2 + L Lysine  (cytosol_0)
   Genes: fig|484018.6.peg.2083

339. Biotin amide amidohydrolase
   H2O + Biotin amide <-> NH3 + BIOT  (cytosol_0)
   Genes: fig|484018.6.peg.1183

340. L arogenate 2 oxoglutarate aminotransferase
   Oxaloacetate + Pretyrosine <-> L Aspartate + Prephenate  (cytosol_0)
   Genes: fig|484018.6.peg.2543

341. ATP L aspartate 4 phosphotransferase
   ATP + L Aspartate <-> ADP + 4 Phospho L aspartate  (cytosol_0)
   Genes: ((fig|484018.6.peg.2566) or (fig|484018.6.peg.2084) or (fig|484018.6.peg.1160)) or (fig|484018.6.peg.1222)

342. L Aspartate 4 semialdehyde NADP oxidoreductase phosphorylating
   NADPH + H + 4 Phospho L aspartate -> NADP + Phosphate + L Aspartate4 semialdehyde  (cytosol_0)
   Genes: (fig|484018.6.peg.1053) or (fig|484018.6.peg.1053)

343. L Homoserine NAD oxidoreductase
   NAD + L Homoserine <-> NADH + H + L Aspartate4 semialdehyde  (cytosol_0)
   Genes: (fig|484018.6.peg.2566) or (fig|484018.6.peg.2566)

344. L homoserine NADP oxidoreductase
   NADP + L Homoserine <-> NADPH + H + L Aspartate4 semialdehyde  (cytosol_0)
   Genes: (fig|484018.6.peg.2566) or (fig|484018.6.peg.2566)

345. L aspartate ammonia ligase AMP forming
   ATP + NH3 + L Aspartate -> PPi + AMP + 2 H + L Asparagine  (cytosol_0)
   Genes: fig|484018.6.peg.1713

346. 1 5 Phosphoribosyl 5 amino 4 carboxyimidazole L aspartate ligase ADP forming
   ATP + L Aspartate + 5 Phosphoribosyl 4 carboxy 5 aminoimidazole -> ADP + Phosphate + H + SAICAR  (cytosol_0)
   Genes: (fig|484018.6.peg.2374) or (fig|484018.6.peg.2810)

347. carbamoyl phosphate L aspartate carbamoyltransferase
   L Aspartate + Carbamoylphosphate -> Phosphate + H + N Carbamoyl L aspartate  (cytosol_0)
   Genes: (fig|484018.6.peg.1466) or (fig|484018.6.peg.1465)

348. S dihydroorotate amidohydrolase
   H2O + S Dihydroorotate <-> H + N Carbamoyl L aspartate  (cytosol_0)
   Genes: fig|484018.6.peg.1824

349. L aspartate 1 carboxy lyase beta alanine forming
   L Aspartate + H -> CO2 + beta Alanine  (cytosol_0)
   Genes: fig|484018.6.peg.2349

350. Pantoate beta alanine ligase AMP forming
   ATP + beta Alanine + Pantoate -> PPi + AMP + 2 H + PAN  (cytosol_0)
   Genes: fig|484018.6.peg.2348

351. ATP pantothenate 4 phosphotransferase
   ATP + PAN <-> ADP + H + 4 phosphopantothenate  (cytosol_0)
   Genes: (fig|484018.6.peg.1955) or (fig|484018.6.peg.1826)

352. 4 Phosphopantothenate L cysteine ligase
   CTP + L Cysteine + 4 phosphopantothenate -> PPi + CMP + 2 H + R 4 Phosphopantothenoyl L cysteine  (cytosol_0)
   Genes: fig|484018.6.peg.331

353. N R 4 Phosphopantothenoyl L cysteine carboxy lyase
   H + R 4 Phosphopantothenoyl L cysteine -> CO2 + Phosphopantetheine  (cytosol_0)
   Genes: (fig|484018.6.peg.331) and (fig|484018.6.peg.331)

354. ATP pantetheine 4 phosphate adenylyltransferase
   ATP + Phosphopantetheine <-> PPi + Dephospho CoA  (cytosol_0)
   Genes: fig|484018.6.peg.953

355. ATP dephospho CoA 3 phosphotransferase
   ATP + Dephospho CoA -> ADP + CoA + H  (cytosol_0)
   Genes: fig|484018.6.peg.2984

356. 4 Phosphopantothenate L cysteine ligase
   ATP + L Cysteine + 4 phosphopantothenate -> PPi + AMP + 2 H + R 4 Phosphopantothenoyl L cysteine  (cytosol_0)
   Genes: fig|484018.6.peg.331

357. L Citrulline L aspartate ligase AMP forming
   ATP + L Aspartate + Citrulline <-> PPi + AMP + 2 H + L Argininosuccinate  (cytosol_0)
   Genes: fig|484018.6.peg.3388

358. L aspartate oxygen oxidoreductase
   O2 + L Aspartate -> H2O2 + H + Iminoaspartate  (cytosol_0)
   Genes: fig|484018.6.peg.1259

359. Prephenate NAD oxidoreductasedecarboxylating
   NAD + Prephenate -> NADH + CO2 + p hydroxyphenylpyruvate  (cytosol_0)
   Genes: fig|484018.6.peg.2545

360. Prephenate NADP oxidoreductasedecarboxylating
   NADP + Prephenate -> NADPH + CO2 + p hydroxyphenylpyruvate  (cytosol_0)
   Genes: fig|484018.6.peg.2545

361. prephenate hydro lyase decarboxylating phenylpyruvate forming
   H + Prephenate -> H2O + CO2 + Phenylpyruvate  (cytosol_0)
   Genes: fig|484018.6.peg.2542

362. 2 oxosuccinamate amidohydrolase
   H2O + 2 Oxosuccinamate <-> NH3 + Oxaloacetate  (cytosol_0)
   Genes: fig|484018.6.peg.2814

363. acetyl CoA oxaloacetate C acetyltransferase thioester hydrolysing
   H2O + Acetyl CoA + Oxaloacetate -> CoA + H + Citrate  (cytosol_0)
   Genes: (fig|484018.6.peg.1789) or (fig|484018.6.peg.1561)

364. citrate hydroxymutase
   Citrate <-> Isocitrate  (cytosol_0)
   Genes: unknown genes and (fig|484018.6.peg.1787)

365. Isocitrate NADP oxidoreductase
   NADP + Isocitrate <-> NADPH + H + Oxalosuccinate  (cytosol_0)
   Genes: fig|484018.6.peg.1788

366. oxalosuccinate carboxy lyase 2 oxoglutarate forming
   H + Oxalosuccinate -> CO2 + 2 Oxoglutarate  (cytosol_0)
   Genes: fig|484018.6.peg.1788

367. 2 oxoglutarate synthase rev
   CO2 + H + Succinyl CoA + Reducedferredoxin <-> CoA + 2 Oxoglutarate + Oxidizedferredoxin  (cytosol_0)
   Genes: ((fig|484018.6.peg.2113) or (fig|484018.6.peg.1512)) or ((fig|484018.6.peg.1512) or (fig|484018.6.peg.2110)) or ((fig|484018.6.peg.1511) or (fig|484018.6.peg.2111))

368. LL 2 6 diaminoheptanedioate 2 oxoglutarate aminotransferase
   2 Oxoglutarate + LL 2 6 Diaminopimelate -> H2O + L Glutamate + H + tetrahydrodipicolinate  (cytosol_0)
   Genes: (fig|484018.6.peg.2619) or (fig|484018.6.peg.1938)

369. isocitrate hydro lyase cis aconitate forming
   Isocitrate <-> H2O + cis Aconitate  (cytosol_0)
   Genes: unknown gene and (fig|484018.6.peg.1787)

370. citrate hydro lyase cis aconitate forming
   Citrate <-> H2O + cis Aconitate  (cytosol_0)
   Genes: unknown gene and (fig|484018.6.peg.1787)

371. 5 phosphoribosylamine diphosphate phospho alpha D ribosyltransferase glutamate amidating
   H2O + L Glutamine + PRPP -> PPi + L Glutamate + H + 5 Phosphoribosylamine  (cytosol_0)
   Genes: ((fig|484018.6.peg.2702) or (fig|484018.6.peg.1933)) or (fig|484018.6.peg.3021)

372. UTP L glutamine amido ligase ADP forming
   H2O + ATP + L Glutamine + UTP -> ADP + Phosphate + L Glutamate + CTP + 2 H  (cytosol_0)
   Genes: (fig|484018.6.peg.1457) or (fig|484018.6.peg.3388)

373. isohexadecanoyl phosphatidate cytidylyltransferase
   CTP + 1 2 diisohexadecanoyl sn glycerol 3 phosphate <-> PPi + H + CDP 1 2 diisohexadecanoylglycerol  (cytosol_0)
   Genes: fig|484018.6.peg.2208

374. isohexadecanoyl CDPdiacylglycerol serine O phosphatidyltransferase
   L Serine + CDP 1 2 diisohexadecanoylglycerol -> CMP + 2 H + Diisohexadecanoylphosphatidylserine  (cytosol_0)
   Genes: fig|484018.6.peg.1095

375. isohexadecanoyl phosphatidylserine decarboxylase
   2 H + Diisohexadecanoylphosphatidylserine <-> CO2 + Diisohexadecanoylphosphatidylethanolamine  (cytosol_0)
   Genes: fig|484018.6.peg.1094

376. CDP diacylglycerol synthetase n C14 1
   CTP + 1 2 ditetradec 7 enoyl sn glycerol 3 phosphate <-> PPi + H + CDP 1 2 ditetradec 7 enoylglycerol  (cytosol_0)
   Genes: fig|484018.6.peg.2208

377. Phosphatidylserine syntase n C14 1
   L Serine + CDP 1 2 ditetradec 7 enoylglycerol -> CMP + 2 H + phosphatidylserine ditetradec 7 enoyl  (cytosol_0)
   Genes: fig|484018.6.peg.1095

378. Phosphatidylserine decarboxylase n C14 1
   2 H + phosphatidylserine ditetradec 7 enoyl <-> CO2 + phosphatidylethanolamine ditetradec 7 enoyl  (cytosol_0)
   Genes: fig|484018.6.peg.1094

379. CTP N acetylneuraminate cytidylyltransferase
   CTP + Neu5Ac -> PPi + H + CMP N acetylneuraminate  (cytosol_0)
   Genes: fig|484018.6.peg.1278

380. CTP ethanolamine phosphate cytidylyltransferase
   CTP + Ciliatine <-> PPi + H + CMPciliatine  (cytosol_0)
   Genes: fig|484018.6.peg.3419

381. isotetradecanoyl phosphatidate cytidylyltransferase
   CTP + 1 2 diisotetradecanoyl sn glycerol 3 phosphate <-> PPi + H + CDP 1 2 diisotetradecanoylglycerol  (cytosol_0)
   Genes: fig|484018.6.peg.2208

382. isotetradecanoyl CDPdiacylglycerol serine O phosphatidyltransferase
   L Serine + CDP 1 2 diisotetradecanoylglycerol -> CMP + 2 H + Diisotetradecanoylphosphatidylserine  (cytosol_0)
   Genes: fig|484018.6.peg.1095

383. isotetradecanoyl phosphatidylserine decarboxylase
   2 H + Diisotetradecanoylphosphatidylserine <-> CO2 + Diisotetradecanoylphosphatidylethanolamine  (cytosol_0)
   Genes: fig|484018.6.peg.1094